Carnobacterium_maltaromaticum_A41_bc85_testmultiplegenomes (TheMEMOLab/SalmonMicrobialGenomeAtlas_SMGA): Tyrosine metabolism
Organism: Carnobacterium maltaromaticum
5 reactions and 11 genes.

1. 2,4-dihydroxyhept-2-ene-1,7-dioic acid aldolase, EC 4.1.2, 4.1.2.52
   2,4-Dihydroxyhept-2-enedioate → Pyruvate + Succinic semialdehyde  (cytosol)
   Genes: Carnobacterium_maltaromaticum_A41_bc85__testmultiplegenomes.RAST.CDS.2631

2. prephenate dehydrogenase, EC 1.3.1.12
   NAD+ + Prephenate → 3-(4-hydroxyphenyl)pyruvate + CO2 + NADH  (cytosol)
   Genes: (Carnobacterium_maltaromaticum_A41_bc85__testmultiplegenomes.RAST.CDS.3588 or Carnobacterium_maltaromaticum_A41_bc85__testmultiplegenomes.RAST.CDS.3089 or Carnobacterium_maltaromaticum_A41_bc85__testmultiplegenomes.RAST.CDS.303) or (Carnobacterium_maltaromaticum_A41_bc85__testmultiplegenomes.RAST.CDS.305 or Carnobacterium_maltaromaticum_A41_bc85__testmultiplegenomes.RAST.CDS.306 or Carnobacterium_maltaromaticum_A41_bc85__testmultiplegenomes.RAST.CDS.304)

3. Tyrosine Transaminase, EC 2.6.1.1, 2.6.1.5, 2.6.1.57
   2-Oxoglutarate + L-tyrosine ⇌ 3-(4-hydroxyphenyl)pyruvate + L-glutamate  (cytosol)
   Genes: Carnobacterium_maltaromaticum_A41_bc85__testmultiplegenomes.RAST.CDS.1851 or Carnobacterium_maltaromaticum_A41_bc85__testmultiplegenomes.RAST.CDS.371 or Carnobacterium_maltaromaticum_A41_bc85__testmultiplegenomes.RAST.CDS.2342

4. PrephenateNADP+ oxidoreductase(decarboxylating), EC 1.3.1.13
   NADP+ + Prephenate → 3-(4-hydroxyphenyl)pyruvate + CO2 + NADPH  (cytosol)
   Genes: Carnobacterium_maltaromaticum_A41_bc85__testmultiplegenomes.RAST.CDS.3588 or Carnobacterium_maltaromaticum_A41_bc85__testmultiplegenomes.RAST.CDS.3089 or Carnobacterium_maltaromaticum_A41_bc85__testmultiplegenomes.RAST.CDS.303

5. S-Formylglutathione Hydralase
   S-formylglutathionate(1-) + H2O → Formate + Reduced glutathione + H+  (cytosol)
   Genes: Carnobacterium_maltaromaticum_A41_bc85__testmultiplegenomes.RAST.CDS.462